# Biosynthesis of secondary metabolites - Terrisporobacter petrolearius (part 1 of 2)
KEGG pathway tpet01110
Organism: Terrisporobacter petrolearius (Prokaryotes > Bacteria > Clostridia > Terrisporobacter)
Derived from the reference map by orthology, which does not show that the pathway is active here.
Class: Pathway map

Histidine biosynthesis, PRPP => histidine (module M00026, complete in this genome)
Step 1: 5-Phospho-alpha-D-ribose 1-diphosphate <=> 1-(5-Phospho-D-ribosyl)-ATP. 1-(5-Phospho-D-ribosyl)-ATP + Diphosphate <=> ATP + 5-Phospho-alpha-D-ribose 1-diphosphate (R01071, EC 2.4.2.17). Catalysed by ATP phosphoribosyltransferase: hisG (TPHSE_24250); ATP phosphoribosyltransferase regulatory subunit: hisZ (TPHSE_24260).
Step 2: 1-(5-Phospho-D-ribosyl)-ATP <=> Phosphoribosyl-AMP. 1-(5-Phospho-D-ribosyl)-ATP + H2O <=> Phosphoribosyl-AMP + Diphosphate (R04035, EC 3.6.1.31). Catalysed by phosphoribosyl-AMP cyclohydrolase / phosphoribosyl-ATP pyrophosphohydrolase: hisI (TPHSE_24190).
Step 3: Phosphoribosyl-AMP <=> 5-(5-Phospho-D-ribosylaminoformimino)-1-(5-phosphoribosyl)-imidazole-4-carboxamide. Phosphoribosyl-AMP + H2O <=> 5-(5-Phospho-D-ribosylaminoformimino)-1-(5-phosphoribosyl)-imidazole-4-carboxamide (R04037, EC 3.5.4.19). Catalysed by phosphoribosyl-AMP cyclohydrolase / phosphoribosyl-ATP pyrophosphohydrolase: hisI.
Step 4: 5-(5-Phospho-D-ribosylaminoformimino)-1-(5-phosphoribosyl)-imidazole-4-carboxamide <=> N-(5'-Phospho-D-1'-ribulosylformimino)-5-amino-1-(5''-phospho-D-ribosyl)-4-imidazolecarboxamide (R04640, EC 5.3.1.16). Catalysed by phosphoribosylformimino-5-aminoimidazole carboxamide ribotide isomerase: hisA (TPHSE_24210).
Step 5: N-(5'-Phospho-D-1'-ribulosylformimino)-5-amino-1-(5''-phospho-D-ribosyl)-4-imidazolecarboxamide <=> D-erythro-1-(Imidazol-4-yl)glycerol 3-phosphate. N-(5'-Phospho-D-1'-ribulosylformimino)-5-amino-1-(5''-phospho-D-ribosyl)-4-imidazolecarboxamide + L-Glutamine <=> D-erythro-1-(Imidazol-4-yl)glycerol 3-phosphate + 1-(5'-Phosphoribosyl)-5-amino-4-imidazolecarboxamide + L-Glutamate (R04558, EC 4.3.2.10). Catalysed by imidazole glycerol-phosphate synthase subunit HisF: hisF (TPHSE_24200); imidazole glycerol-phosphate synthase subunit HisH: hisH (TPHSE_24220).
Step 6: D-erythro-1-(Imidazol-4-yl)glycerol 3-phosphate <=> 3-(Imidazol-4-yl)-2-oxopropyl phosphate. D-erythro-1-(Imidazol-4-yl)glycerol 3-phosphate <=> 3-(Imidazol-4-yl)-2-oxopropyl phosphate + H2O (R03457, EC 4.2.1.19). Catalysed by imidazoleglycerol-phosphate dehydratase: hisB (TPHSE_24230).
Step 7: 3-(Imidazol-4-yl)-2-oxopropyl phosphate <=> L-Histidinol phosphate. L-Histidinol phosphate + 2-Oxoglutarate <=> 3-(Imidazol-4-yl)-2-oxopropyl phosphate + L-Glutamate (R03243, EC 2.6.1.9). Catalysed by histidinol-phosphate aminotransferase: hisC_1 (TPHSE_24240).
Step 8: L-Histidinol phosphate <=> L-Histidinol. L-Histidinol phosphate + H2O <=> L-Histidinol + Orthophosphate (R03013, EC 3.1.3.15). Catalysed by histidinol-phosphatase (PHP family): hisK_1 (TPHSE_07340), hisK_2 (TPHSE_09180), hisK_3 (TPHSE_33630).
Step 9: L-Histidinol <=> L-Histidinal. L-Histidinol + NAD+ <=> L-Histidinal + NADH + H+ (R03012, EC 1.1.1.23). Catalysed by histidinol dehydrogenase: hpsN (TPHSE_16180).
Step 10: L-Histidinal <=> L-Histidine. L-Histidinal + H2O + NAD+ <=> L-Histidine + NADH + H+ (R01163, EC 1.1.1.23). Catalysed by histidinol dehydrogenase: hpsN.

Lysine biosynthesis, DAP aminotransferase pathway, aspartate => lysine (module M00527, complete in this genome)
Step 1: L-Aspartate <=> 4-Phospho-L-aspartate. ATP + L-Aspartate <=> ADP + 4-Phospho-L-aspartate (R00480, EC 2.7.2.4). Catalysed by aspartate kinase: lysC_1 (TPHSE_22940), lysC_2 (TPHSE_28460).
Step 2: 4-Phospho-L-aspartate <=> L-Aspartate 4-semialdehyde. L-Aspartate 4-semialdehyde + Orthophosphate + NADP+ <=> 4-Phospho-L-aspartate + NADPH + H+ (R02291, EC 1.2.1.11). Catalysed by aspartate-semialdehyde dehydrogenase: asd2 (TPHSE_03930).
Step 3: L-Aspartate 4-semialdehyde <=> (2S,4S)-4-Hydroxy-2,3,4,5-tetrahydrodipicolinate. L-Aspartate 4-semialdehyde + Pyruvate <=> (2S,4S)-4-Hydroxy-2,3,4,5-tetrahydrodipicolinate + H2O (R10147, EC 4.3.3.7). Catalysed by 4-hydroxy-tetrahydrodipicolinate synthase: dapA (TPHSE_03920).
Step 4: (2S,4S)-4-Hydroxy-2,3,4,5-tetrahydrodipicolinate <=> 2,3,4,5-Tetrahydrodipicolinate. 2,3,4,5-Tetrahydrodipicolinate + NAD+ + H2O <=> (2S,4S)-4-Hydroxy-2,3,4,5-tetrahydrodipicolinate + NADH + H+ (R04198, EC 1.17.1.8). Catalysed by 4-hydroxy-tetrahydrodipicolinate reductase: dapB_1 (TPHSE_03910), dapB_2 (TPHSE_26930). Alternatively: 2,3,4,5-Tetrahydrodipicolinate + NADP+ + H2O <=> (2S,4S)-4-Hydroxy-2,3,4,5-tetrahydrodipicolinate + NADPH + H+ (R04199, EC 1.17.1.8). Catalysed by 4-hydroxy-tetrahydrodipicolinate reductase: dapB_1, dapB_2.
Step 5: 2,3,4,5-Tetrahydrodipicolinate <=> LL-2,6-Diaminoheptanedioate. LL-2,6-Diaminoheptanedioate + 2-Oxoglutarate <=> 2,3,4,5-Tetrahydrodipicolinate + L-Glutamate + H2O (R07613, EC 2.6.1.83). Catalysed by LL-diaminopimelate aminotransferase: dapL (TPHSE_05870).
Step 6: LL-2,6-Diaminoheptanedioate <=> meso-2,6-Diaminoheptanedioate (R02735, EC 5.1.1.7). Catalysed by diaminopimelate epimerase: dapF (TPHSE_30290).
Step 7: meso-2,6-Diaminoheptanedioate <=> L-Lysine. meso-2,6-Diaminoheptanedioate <=> L-Lysine + CO2 (R00451, EC 4.1.1.20). Catalysed by diaminopimelate decarboxylase: btrK (TPHSE_15890), lysA (TPHSE_22930).

Threonine biosynthesis, aspartate => homoserine => threonine (module M00018, complete in this genome)
Step 1: L-Aspartate <=> 4-Phospho-L-aspartate. Reaction R00480 (lysC_1, lysC_2), as in step 1 of module M00527.
Step 2: 4-Phospho-L-aspartate <=> L-Aspartate 4-semialdehyde. Reaction R02291 (asd2), as in step 2 of module M00527.
Step 3: L-Aspartate 4-semialdehyde <=> L-Homoserine. L-Homoserine + NAD+ <=> L-Aspartate 4-semialdehyde + NADH + H+ (R01773, EC 1.1.1.3). Catalysed by homoserine dehydrogenase: hom (TPHSE_16110). Alternatively: L-Homoserine + NADP+ <=> L-Aspartate 4-semialdehyde + NADPH + H+ (R01775, EC 1.1.1.3). Catalysed by homoserine dehydrogenase: hom.
Step 4: L-Homoserine <=> O-Phospho-L-homoserine. ATP + L-Homoserine <=> ADP + O-Phospho-L-homoserine (R01771, EC 2.7.1.39). Catalysed by homoserine kinase: thrB (TPHSE_23410).
Step 5: O-Phospho-L-homoserine <=> L-Threonine. O-Phospho-L-homoserine + H2O <=> L-Threonine + Orthophosphate (R01466, EC 4.2.3.1). Catalysed by threonine synthase: thrC (TPHSE_23400).

Cysteine biosynthesis, serine => cysteine (module M00021, complete in this genome)
Step 1: L-Serine <=> O-Acetyl-L-serine. L-Serine + Acetyl-CoA <=> O-Acetyl-L-serine + CoA (R00586, EC 2.3.1.30). Catalysed by serine O-acetyltransferase: cysE (TPHSE_16890).
Step 2: O-Acetyl-L-serine + Hydrogen sulfide <=> L-Cysteine. O-Acetyl-L-serine + Hydrogen sulfide <=> L-Cysteine + Acetate (R00897, EC 2.5.1.47). Catalysed by cysteine synthase: cysK (TPHSE_16880).

Valine/isoleucine biosynthesis, pyruvate => valine / 2-oxobutanoate => isoleucine (module M00019, partly present)
Step 1: Pyruvate <=> (S)-2-Acetolactate. (S)-2-Acetolactate + CO2 <=> 2 Pyruvate (R00226, EC 2.2.1.6). Catalysed by acetolactate synthase I/II/III large subunit: ilvG (TPHSE_10460).
Step 2: (S)-2-Acetolactate <=> 3-Hydroxy-3-methyl-2-oxobutanoic acid (R05071, EC 1.1.1.86). Catalysed by ketol-acid reductoisomerase: ilvC (TPHSE_10450).
Step 3: 3-Hydroxy-3-methyl-2-oxobutanoic acid <=> (R)-2,3-Dihydroxy-3-methylbutanoate. (R)-2,3-Dihydroxy-3-methylbutanoate + NADP+ <=> 3-Hydroxy-3-methyl-2-oxobutanoic acid + NADPH + H+ (R04440, EC 1.1.1.86). Catalysed by ketol-acid reductoisomerase: ilvC.
- Alternative to steps 2-3: (S)-2-Acetolactate => (R)-2,3-Dihydroxy-3-methylbutanoate. (R)-2,3-Dihydroxy-3-methylbutanoate + NADP+ <=> (S)-2-Acetolactate + NADPH + H+ (R04439, EC 1.1.1.86). Catalysed by ketol-acid reductoisomerase: ilvC.
Step 4: (R)-2,3-Dihydroxy-3-methylbutanoate <=> 3-Methyl-2-oxobutanoic acid. (R)-2,3-Dihydroxy-3-methylbutanoate <=> 3-Methyl-2-oxobutanoic acid + H2O (R04441, EC 4.2.1.9). Catalysed by dihydroxy-acid dehydratase: ilvD_1 (TPHSE_19330), ilvD_2 (TPHSE_23150).
Step 5: 3-Methyl-2-oxobutanoic acid <=> L-Valine. L-Valine + 2-Oxoglutarate <=> 3-Methyl-2-oxobutanoic acid + L-Glutamate (R01214, EC 2.6.1.42). Catalysed by branched-chain amino acid aminotransferase: ilvE (TPHSE_33480).
Step 6: New starting compound: 2-Oxobutanoate <=> (S)-2-Aceto-2-hydroxybutanoate. Pyruvate + 2-Oxobutanoate <=> (S)-2-Aceto-2-hydroxybutanoate + CO2 (R08648, EC 2.2.1.6). Catalysed by acetolactate synthase I/II/III large subunit: ilvG.
Step 7: (S)-2-Aceto-2-hydroxybutanoate <=> (R)-3-Hydroxy-3-methyl-2-oxopentanoate (R05069, EC 1.1.1.86). Catalysed by ketol-acid reductoisomerase: ilvC.
Step 8: (R)-3-Hydroxy-3-methyl-2-oxopentanoate <=> (R)-2,3-Dihydroxy-3-methylpentanoate. (R)-2,3-Dihydroxy-3-methylpentanoate + NADP+ <=> (R)-3-Hydroxy-3-methyl-2-oxopentanoate + NADPH + H+ (R05068, EC 1.1.1.86). Catalysed by ketol-acid reductoisomerase: ilvC.
Step 9: (R)-2,3-Dihydroxy-3-methylpentanoate <=> (S)-3-Methyl-2-oxopentanoic acid. (R)-2,3-Dihydroxy-3-methylpentanoate <=> (S)-3-Methyl-2-oxopentanoic acid + H2O (R05070, EC 4.2.1.9). Catalysed by dihydroxy-acid dehydratase: ilvD_1, ilvD_2.
Step 10: (S)-3-Methyl-2-oxopentanoic acid <=> L-Isoleucine. L-Isoleucine + 2-Oxoglutarate <=> (S)-3-Methyl-2-oxopentanoic acid + L-Glutamate (R02199, EC 2.6.1.42). Catalysed by branched-chain amino acid aminotransferase: ilvE.

C5 isoprenoid biosynthesis, non-mevalonate pathway (module M00096, partly present)
Step 1: D-Glyceraldehyde 3-phosphate + Pyruvate <=> 1-Deoxy-D-xylulose 5-phosphate. Pyruvate + D-Glyceraldehyde 3-phosphate <=> 1-Deoxy-D-xylulose 5-phosphate + CO2 (R05636, EC 2.2.1.7). Catalysed by 1-deoxy-D-xylulose-5-phosphate synthase: dxs_1 (TPHSE_27200), dxs_2 (TPHSE_29820).
Step 2: 1-Deoxy-D-xylulose 5-phosphate <=> 2-C-Methyl-D-erythritol 4-phosphate. 2-C-Methyl-D-erythritol 4-phosphate + NADP+ <=> 1-Deoxy-D-xylulose 5-phosphate + NADPH + H+ (R05688, EC 1.1.1.267). Catalysed by 1-deoxy-D-xylulose-5-phosphate reductoisomerase: dxr (TPHSE_13520).
Step 3: 2-C-Methyl-D-erythritol 4-phosphate <=> 4-(Cytidine 5'-diphospho)-2-C-methyl-D-erythritol. 2-C-Methyl-D-erythritol 4-phosphate + CTP <=> 4-(Cytidine 5'-diphospho)-2-C-methyl-D-erythritol + Diphosphate (R05633, EC 2.7.7.60). Catalysed by 2-C-methyl-D-erythritol 4-phosphate cytidylyltransferase: ispD (TPHSE_00940).
Step 4: 4-(Cytidine 5'-diphospho)-2-C-methyl-D-erythritol <=> 2-Phospho-4-(cytidine 5'-diphospho)-2-C-methyl-D-erythritol. 4-(Cytidine 5'-diphospho)-2-C-methyl-D-erythritol + ATP <=> 2-Phospho-4-(cytidine 5'-diphospho)-2-C-methyl-D-erythritol + ADP (R05634, EC 2.7.1.148). Catalysed by 4-diphosphocytidyl-2-C-methyl-D-erythritol kinase: ispE (TPHSE_39510).
Step 5: 2-Phospho-4-(cytidine 5'-diphospho)-2-C-methyl-D-erythritol <=> 2-C-Methyl-D-erythritol 2,4-cyclodiphosphate. 2-Phospho-4-(cytidine 5'-diphospho)-2-C-methyl-D-erythritol <=> 2-C-Methyl-D-erythritol 2,4-cyclodiphosphate + CMP (R05637, EC 4.6.1.12). Catalysed by 2-C-methyl-D-erythritol 2,4-cyclodiphosphate synthase: ispF (TPHSE_00950).
Step 6: 2-C-Methyl-D-erythritol 2,4-cyclodiphosphate <=> 1-Hydroxy-2-methyl-2-butenyl 4-diphosphate. 2-C-Methyl-D-erythritol 2,4-cyclodiphosphate + 2 Reduced ferredoxin <=> 1-Hydroxy-2-methyl-2-butenyl 4-diphosphate + H2O + 2 Oxidized ferredoxin (R08689, EC 1.17.7.1). Catalysed by (E)-4-hydroxy-3-methylbut-2-enyl-diphosphate synthase: ispG (TPHSE_13540). Alternatively: 1-Hydroxy-2-methyl-2-butenyl 4-diphosphate + H2O + Oxidized flavodoxin <=> 2-C-Methyl-D-erythritol 2,4-cyclodiphosphate + Reduced flavodoxin (R10859, EC 1.17.7.3). Catalysed by (E)-4-hydroxy-3-methylbut-2-enyl-diphosphate synthase: ispG.
Step 7: 1-Hydroxy-2-methyl-2-butenyl 4-diphosphate <=> Isopentenyl diphosphate. 1-Hydroxy-2-methyl-2-butenyl 4-diphosphate + 2 Reduced ferredoxin + 2 H+ <=> Isopentenyl diphosphate + 2 Oxidized ferredoxin + H2O (R05884, EC 1.17.7.4). Catalysed by 4-hydroxy-3-methylbut-2-en-1-yl diphosphate reductase: ispH (TPHSE_21260).
Step 8: Isopentenyl diphosphate <=> Dimethylallyl diphosphate. Reaction R01123. No gene is listed for this step.

Shikimate pathway, phosphoenolpyruvate + erythrose-4P => chorismate (module M00022, partly present)
Step 1: Phosphoenolpyruvate + D-Erythrose 4-phosphate <=> 2-Dehydro-3-deoxy-D-arabino-heptonate 7-phosphate. Phosphoenolpyruvate + D-Erythrose 4-phosphate + H2O <=> 2-Dehydro-3-deoxy-D-arabino-heptonate 7-phosphate + Orthophosphate (R01826, EC 2.5.1.54). Catalysed by 3-deoxy-7-phosphoheptulonate synthase: aroF_1 (TPHSE_26260), aroF_2 (TPHSE_27020).
Step 2: 2-Dehydro-3-deoxy-D-arabino-heptonate 7-phosphate <=> 3-Dehydroquinate. 2-Dehydro-3-deoxy-D-arabino-heptonate 7-phosphate <=> 3-Dehydroquinate + Orthophosphate (R03083, EC 4.2.3.4). Catalysed by 3-dehydroquinate synthase: aroB (TPHSE_10800).
Step 3: 3-Dehydroquinate <=> 3-Dehydroshikimate. 3-Dehydroquinate <=> 3-Dehydroshikimate + H2O (R03084, EC 4.2.1.10). Catalysed by 3-dehydroquinate dehydratase I: aroD (TPHSE_29530).
Step 4: 3-Dehydroshikimate <=> Shikimate. Shikimate + NADP+ <=> 3-Dehydroshikimate + NADPH + H+ (R02413, EC 1.1.1.25). Catalysed by shikimate dehydrogenase: aroE (TPHSE_29580).
Step 5: Shikimate <=> Shikimate 3-phosphate. Reaction R02412. No gene is listed for this step.
Step 6: Shikimate 3-phosphate <=> 5-O-(1-Carboxyvinyl)-3-phosphoshikimate. Phosphoenolpyruvate + Shikimate 3-phosphate <=> Orthophosphate + 5-O-(1-Carboxyvinyl)-3-phosphoshikimate (R03460, EC 2.5.1.19). Catalysed by 3-phosphoshikimate 1-carboxyvinyltransferase: aroA1 (TPHSE_10810), aroA (TPHSE_27010).
Step 7: 5-O-(1-Carboxyvinyl)-3-phosphoshikimate <=> Chorismate. 5-O-(1-Carboxyvinyl)-3-phosphoshikimate <=> Chorismate + Orthophosphate (R01714, EC 4.2.3.5). Catalysed by chorismate synthase: aroC_1 (TPHSE_10790), aroC_2 (TPHSE_27000).

Riboflavin biosynthesis, plants and bacteria, GTP => riboflavin/FMN/FAD (module M00125, partly present)
Step 1: GTP <=> 2,5-Diamino-6-(5-phospho-D-ribosylamino)pyrimidin-4(3H)-one. GTP + 4 H2O <=> Formate + 2,5-Diamino-6-(5-phospho-D-ribosylamino)pyrimidin-4(3H)-one + 2 Orthophosphate (R00425, EC 3.5.4.25). Catalysed by 3,4-dihydroxy 2-butanone 4-phosphate synthase / GTP cyclohydrolase II: ribBA (TPHSE_01580).
Step 2: 2,5-Diamino-6-(5-phospho-D-ribosylamino)pyrimidin-4(3H)-one <=> 5-Amino-6-(5'-phosphoribosylamino)uracil. 2,5-Diamino-6-(5-phospho-D-ribosylamino)pyrimidin-4(3H)-one + H2O <=> 5-Amino-6-(5'-phosphoribosylamino)uracil + Ammonia (R03459, EC 3.5.4.26). Catalysed by diaminohydroxyphosphoribosylaminopyrimidine deaminase / 5-amino-6-(5-phosphoribosylamino)uracil reductase: ribD (TPHSE_01560).
Step 3: 5-Amino-6-(5'-phosphoribosylamino)uracil <=> 5-Amino-6-(5'-phospho-D-ribitylamino)uracil. 5-Amino-6-(5'-phospho-D-ribitylamino)uracil + NADP+ <=> 5-Amino-6-(5'-phosphoribosylamino)uracil + NADPH + H+ (R03458, EC 1.1.1.193). Catalysed by diaminohydroxyphosphoribosylaminopyrimidine deaminase / 5-amino-6-(5-phosphoribosylamino)uracil reductase: ribD.
Step 4: 5-Amino-6-(5'-phospho-D-ribitylamino)uracil <=> 5-Amino-6-(1-D-ribitylamino)uracil. Reaction R07280. No gene is listed for this step.
Step 5: New starting compound: D-Ribulose 5-phosphate <=> L-3,4-Dihydroxybutan-2-one 4-phosphate. D-Ribulose 5-phosphate <=> L-3,4-Dihydroxybutan-2-one 4-phosphate + Formate (R07281, EC 4.1.99.12). Catalysed by 3,4-dihydroxy 2-butanone 4-phosphate synthase / GTP cyclohydrolase II: ribBA.
Step 6: 5-Amino-6-(1-D-ribitylamino)uracil + L-3,4-Dihydroxybutan-2-one 4-phosphate <=> 6,7-Dimethyl-8-(D-ribityl)lumazine. 5-Amino-6-(1-D-ribitylamino)uracil + L-3,4-Dihydroxybutan-2-one 4-phosphate <=> 6,7-Dimethyl-8-(D-ribityl)lumazine + 2 H2O + Orthophosphate (R04457, EC 2.5.1.78). Catalysed by 6,7-dimethyl-8-ribityllumazine synthase: ribH (TPHSE_01590).
Step 7: 6,7-Dimethyl-8-(D-ribityl)lumazine <=> Riboflavin. 2 6,7-Dimethyl-8-(D-ribityl)lumazine <=> Riboflavin + 5-Amino-6-(1-D-ribitylamino)uracil (R00066, EC 2.5.1.9). Catalysed by riboflavin synthase: ribE (TPHSE_01570).
Step 8: Riboflavin <=> FMN. Reaction R00549. No gene is listed for this step.
Step 9: FMN <=> FAD. Reaction R00161. No gene is listed for this step.

Siroheme biosynthesis, glutamyl-tRNA => siroheme (module M00846, partly present)
Step 1: L-Glutamyl-tRNA(Glu) <=> (S)-4-Amino-5-oxopentanoate. Reaction R04109. No gene is listed for this step.
Step 2: (S)-4-Amino-5-oxopentanoate <=> 5-Aminolevulinate. Reaction R02272. No gene is listed for this step.
Step 3: 5-Aminolevulinate <=> Porphobilinogen. 2 5-Aminolevulinate <=> Porphobilinogen + 2 H2O (R00036, EC 4.2.1.24). Catalysed by porphobilinogen synthase: hemB (TPHSE_06840).
Step 4: Porphobilinogen <=> Hydroxymethylbilane. 4 Porphobilinogen + H2O <=> Hydroxymethylbilane + 4 Ammonia (R00084, EC 2.5.1.61). Catalysed by hydroxymethylbilane synthase: hemC (TPHSE_06820).
Step 5: Hydroxymethylbilane <=> Uroporphyrinogen III. Hydroxymethylbilane <=> Uroporphyrinogen III + H2O (R03165, EC 4.2.1.75). Catalysed by uroporphyrinogen III methyltransferase / synthase: nasF (TPHSE_06830).
Step 6: Uroporphyrinogen III <=> Precorrin 2. 2 S-Adenosyl-L-methionine + Uroporphyrinogen III <=> 2 S-Adenosyl-L-homocysteine + Precorrin 2 (R03194, EC 2.1.1.107). Catalysed by uroporphyrinogen III methyltransferase / synthase: nasF.
Step 7: Precorrin 2 <=> Sirohydrochlorin. Precorrin 2 + NAD+ <=> Sirohydrochlorin + NADH + H+ (R03947, EC 1.3.1.76). Catalysed by precorrin-2 dehydrogenase: cysG (TPHSE_06860).
Step 8: Sirohydrochlorin <=> Siroheme. Reaction R02864. No gene is listed for this step.

Pantothenate biosynthesis, valine/L-aspartate => pantothenate (module M00119, partly present)
Step 1: L-Valine <=> 3-Methyl-2-oxobutanoic acid. Reaction R01214 (ilvE), as in step 5 of module M00019.
Step 2: 3-Methyl-2-oxobutanoic acid <=> 2-Dehydropantoate. 5,10-Methylenetetrahydrofolate + 3-Methyl-2-oxobutanoic acid + H2O <=> Tetrahydrofolate + 2-Dehydropantoate (R01226, EC 2.1.2.11). Catalysed by 3-methyl-2-oxobutanoate hydroxymethyltransferase: panB (TPHSE_18230).
Step 3: 2-Dehydropantoate <=> (R)-Pantoate. Reaction R02472. No gene is listed for this step.
Step 4: New starting compound: L-Aspartate <=> beta-Alanine. Reaction R00489. No gene is listed for this step.
Step 5: (R)-Pantoate + beta-Alanine <=> Pantothenate. ATP + (R)-Pantoate + beta-Alanine <=> AMP + Diphosphate + Pantothenate (R02473, EC 6.3.2.1). Catalysed by pantoate--beta-alanine ligase: panC (TPHSE_18240).

Trehalose biosynthesis, D-glucose-1P => trehalose (module M00565, partly present)
Step 1: D-Glucose 1-phosphate <=> ADP-glucose. ATP + D-Glucose 1-phosphate <=> Diphosphate + ADP-glucose (R00948, EC 2.7.7.27). Catalysed by glucose-1-phosphate adenylyltransferase: glgD (TPHSE_35770), glgC (TPHSE_35780).
Step 2: ADP-glucose <=> Amylose. ADP-glucose + Amylose <=> ADP + Amylose (R02421, EC 2.4.1.21). Catalysed by starch synthase: glgA (TPHSE_35760).
Step 3: Amylose <=> Starch (R02110, EC 2.4.1.18). Catalysed by 1,4-alpha-glucan branching enzyme: glgB (TPHSE_35790).
Step 4: Starch <=> Maltodextrin. Reaction R11261. No gene is listed for this step.
Step 5: Maltodextrin <=> 1-alpha-D-[(1->4)-alpha-D-Glucosyl](n-1)-alpha-D-glucopyranoside. Reaction R01824. No gene is listed for this step.
Step 6: 1-alpha-D-[(1->4)-alpha-D-Glucosyl](n-1)-alpha-D-glucopyranoside <=> alpha,alpha-Trehalose. Reaction R11256. No gene is listed for this step.

Ornithine-ammonia cycle (module M00978, partly present)
Step 1: Ammonia <=> L-Glutamine. Reaction R00253. No gene is listed for this step.
Step 2: L-Glutamine <=> Carbamoyl phosphate. 2 ATP + L-Glutamine + HCO3- + H2O <=> 2 ADP + Orthophosphate + L-Glutamate + Carbamoyl phosphate (R00575, EC 6.3.5.5). Catalysed by carbamoyl-phosphate synthase large subunit: carB (TPHSE_39620); carbamoyl-phosphate synthase small subunit: carA_2 (TPHSE_39630).
Step 3: Carbamoyl phosphate <=> L-Citrulline. Reaction R01398. No gene is listed for this step.
Step 4: L-Citrulline <=> N-(L-Arginino)succinate. ATP + L-Citrulline + L-Aspartate <=> AMP + Diphosphate + N-(L-Arginino)succinate (R01954, EC 6.3.4.5). Catalysed by argininosuccinate synthase: argG (TPHSE_21100).
Step 5: N-(L-Arginino)succinate <=> L-Arginine. N-(L-Arginino)succinate <=> Fumarate + L-Arginine (R01086, EC 4.3.2.1). Catalysed by argininosuccinate lyase: argH (TPHSE_32990).
Step 6: L-Arginine <=> CO2 + Ammonia. Reaction R13308. No gene is listed for this step.

Leucine biosynthesis, 2-oxoisovalerate => 2-oxoisocaproate (module M00432, partly present)
Step 1: 3-Methyl-2-oxobutanoic acid + Acetyl-CoA <=> alpha-Isopropylmalate. alpha-Isopropylmalate + CoA <=> Acetyl-CoA + 3-Methyl-2-oxobutanoic acid + H2O (R01213, EC 2.3.3.13). Catalysed by 2-isopropylmalate synthase: leuA_2 (TPHSE_16150).
Step 2: alpha-Isopropylmalate <=> (2R,3S)-3-Isopropylmalate. Reaction R03968 then R04001. No gene is listed for this step.
Step 3: (2R,3S)-3-Isopropylmalate => 4-Methyl-2-oxopentanoate. (2R,3S)-3-Isopropylmalate + NAD+ <=> (2S)-2-Isopropyl-3-oxosuccinate + NADH + H+ (R04426, EC 1.1.1.85). Catalysed by 3-isopropylmalate dehydrogenase: leuB_2 (TPHSE_16170), leuB_3 (TPHSE_29260). Then: 4-Methyl-2-oxopentanoate + CO2 <=> (2S)-2-Isopropyl-3-oxosuccinate (R01652). Non-enzymatic.

dTDP-L-Rha biosynthesis, Glc-1P => dTDP-L-Rha (module M00793, partly present)
Step 1: D-Glucose 1-phosphate <=> dTDP-glucose. dTTP + D-Glucose 1-phosphate <=> Diphosphate + dTDP-glucose (R02328, EC 2.7.7.24). Catalysed by glucose-1-phosphate thymidylyltransferase: rfbA (TPHSE_11190).
Step 2: dTDP-glucose <=> dTDP-4-oxo-6-deoxy-D-glucose. dTDP-glucose <=> dTDP-4-oxo-6-deoxy-D-glucose + H2O (R06513, EC 4.2.1.46). Catalysed by dTDP-glucose 4,6-dehydratase: rfbB (TPHSE_11200).
Step 3: dTDP-4-oxo-6-deoxy-D-glucose <=> dTDP-4-dehydro-beta-L-rhamnose. Reaction R06514. No gene is listed for this step.
Step 4: dTDP-4-dehydro-beta-L-rhamnose <=> dTDP-L-rhamnose. Reaction R02777. No gene is listed for this step.

Further reactions
- 2,3-Dimethyl-5-phytylquinol <=> gamma-Tocopherol (R07502, EC 5.5.1.24). Catalysed by tocopherol cyclase: TPHSE_36230.
- 2-Methyl-6-phytylquinol <=> delta-Tocopherol (R07503, EC 5.5.1.24). Catalysed by tocopherol cyclase: TPHSE_36230.
- 6-Geranylgeranyl-2,3-dimethylbenzene-1,4-diol <=> gamma-Tocotrienol. gamma-Tocotrienol <=> 6-Geranylgeranyl-2,3-dimethylbenzene-1,4-diol (R10624, EC 5.5.1.24). Catalysed by tocopherol cyclase: TPHSE_36230.
- 6-Geranylgeranyl-2-methylbenzene-1,4-diol <=> delta-Tocotrienol. delta-Tocotrienol <=> 6-Geranylgeranyl-2-methylbenzene-1,4-diol (R10623, EC 5.5.1.24). Catalysed by tocopherol cyclase: TPHSE_36230.
- Acetyl-CoA <=> Acetoacetyl-CoA. 2 Acetyl-CoA <=> CoA + Acetoacetyl-CoA (R00238, EC 2.3.1.9). Catalysed by acetyl-CoA C-acetyltransferase: thlA (TPHSE_34520).
- Uroporphyrinogen III <=> Coproporphyrinogen III. Uroporphyrinogen III <=> Coproporphyrinogen III + 4 CO2 (R03197, EC 4.1.1.37). Catalysed by uroporphyrinogen decarboxylase: hemE_1 (TPHSE_26710), hemE_3 (TPHSE_27650).
- 2-Phosphoglycolate <=> Glycolate. 2-Phosphoglycolate + H2O <=> Glycolate + Orthophosphate (R01334, EC 3.1.3.18). Catalysed by phosphoglycolate phosphatase: ppaX_2 (TPHSE_32200), gph_3 (TPHSE_35870).
- Glyoxylate + L-Glutamate <=> 2-Oxoglutarate + Glycine. Glycine + 2-Oxoglutarate <=> Glyoxylate + L-Glutamate (R00372, EC 2.6.1.-). Catalysed by 2-aminoadipate transaminase: lysN_1 (TPHSE_09740), lysN_3 (TPHSE_40120).
- Glycine <=> L-Serine. 5,10-Methylenetetrahydrofolate + Glycine + H2O <=> Tetrahydrofolate + L-Serine (R00945, EC 2.1.2.1). Catalysed by glycine hydroxymethyltransferase: glyA_1 (TPHSE_05690), glyA_2 (TPHSE_31130).
- Glycine <=> Ammonia. Glycine + Tetrahydrofolate + NAD+ <=> 5,10-Methylenetetrahydrofolate + Ammonia + CO2 + NADH + H+ (R01221, EC 1.4.1.27). Catalysed by glycine cleavage system P protein (glycine dehydrogenase) subunit 1: gcvPA (TPHSE_06400); dihydrolipoyl dehydrogenase: lpdA (TPHSE_37330); glycine cleavage system H protein: gcvH (TPHSE_37270).
- D-Fructose 6-phosphate <=> D-Mannose 6-phosphate. D-Mannose 6-phosphate <=> D-Fructose 6-phosphate (R00772, EC 5.3.1.8). Catalysed by mannose-6-phosphate isomerase: manA (TPHSE_04440).
- Anthraniloyl-CoA <=> 2-Methylquinolin-4-ol. Anthraniloyl-CoA + 2 Malonyl-CoA <=> 2-Methylquinolin-4-ol + 3 CO2 + 3 CoA (R12049, EC 2.3.1.-). Catalysed by acyl carrier protein: acpP (TPHSE_05530), acpA (TPHSE_35000).
- L-Methionine <=> S-Adenosyl-L-methionine. Orthophosphate + Diphosphate + S-Adenosyl-L-methionine <=> ATP + L-Methionine + H2O (R00177, EC 2.5.1.6). Catalysed by S-adenosylmethionine synthetase: metK_1 (TPHSE_32870), metK_2 (TPHSE_38770).
- Chorismate <=> Prephenate (R01715, EC 5.4.99.5). Catalysed by chorismate mutase / prephenate dehydratase: pheA (TPHSE_26990).
- Prephenate <=> Phenylpyruvate. Prephenate <=> Phenylpyruvate + H2O + CO2 (R01373, EC 4.2.1.51). Catalysed by chorismate mutase / prephenate dehydratase: pheA.
- Phenylpyruvate <=> L-Phenylalanine. L-Phenylalanine + 2-Oxoglutarate <=> Phenylpyruvate + L-Glutamate (R00694, EC 2.6.1.1, 2.6.1.9). Catalysed by aspartate aminotransferase: TPHSE_12450, TPHSE_28340; histidinol-phosphate aminotransferase: hisC_1.
- L-Ornithine <=> D-Ornithine (R00672, EC 5.1.1.12). Catalysed by ornithine racemase: orr_1 (TPHSE_10750), orr_2 (TPHSE_24460).
